Pathway: Biosynthesis of secondary metabolites - Callorhinchus milii (elephant shark) (part 2 of 2)
KEGG pathway cmk01110
Organism: Callorhinchus milii (elephant shark) (Eukaryotes > Animals > other Vertebrates > Cartilaginous fishes)
Projected from a reference pathway through KEGG orthologs, so not all of it need apply to this organism.

[Further reactions]
* Phosphatidate <=> CDP-diacylglycerol. CTP + Phosphatidate <=> Diphosphate + CDP-diacylglycerol (R01799, EC 2.7.7.41). Catalysed by phosphatidate cytidylyltransferase: cds1 (103180872).
* Phosphatidylcholine <=> Phosphatidate. Phosphatidylcholine + H2O <=> Phosphatidate + Choline (R01310, EC 3.1.4.4). Catalysed by phospholipase D1/2: 103189334, 103190576; phospholipase D3/4: 103175282.
* Phosphatidate <=> 1-Acyl-sn-glycerol 3-phosphate. Phosphatidate + CoA <=> 1-Acyl-sn-glycerol 3-phosphate + Acyl-CoA (R02241, EC 2.3.1.51). Catalysed by lysophosphatidate acyltransferase: agpat2 (103182976); lysocardiolipin and lysophospholipid acyltransferase: lclat1 (103181662); lysophospholipid acyltransferase 1/2: 103179523, mboat1 (103184906), 103187129; lysophosphatidic acid acyltransferase / lysophosphatidylinositol acyltransferase: agpat3 (103185181); lysophosphatidiate acyltransferase: agpat5 (103178996).
* 1,2-Diacyl-sn-glycerol <=> Phosphatidate. ATP + 1,2-Diacyl-sn-glycerol <=> ADP + Phosphatidate (R02240, EC 2.7.1.107). Catalysed by diacylglycerol kinase (ATP): 103172674, 103173408, 103177640, dgkb (103182640), dgkg (103182909), 103186638, dgkh (103187607), si:dkey-172j4.3 (103190084), dgke (103190745).
* Links Triacylglycerol and 1,2-Diacyl-sn-glycerol. Triacylglycerol + CoA <=> 1,2-Diacyl-sn-glycerol + Acyl-CoA (R02251, EC 2.3.1.20). Catalysed by diacylglycerol O-acyltransferase 1: 103183634, 103185953; diacylglycerol O-acyltransferase 2: dgat2 (103188598), 103190916.
* Phosphatidylcholine <=> (9Z,12Z,15Z)-Octadecatrienoic acid. Phosphatidylcholine + H2O <=> 1-Acyl-sn-glycero-3-phosphocholine + (9Z,12Z,15Z)-Octadecatrienoic acid (R07859, EC 3.1.1.4). Catalysed by secretory phospholipase A2: pla2g12a (103172023), 103180664, pla2g12b (103181259), 103182661, 103188674, 103188680, pla2g1b (103189864), 103190668; phospholipase B1, membrane-associated: si:dkey-177p2.18 (103187376); cytosolic phospholipase A2: 103179984, 103189875; HRAS-like suppressor 3: 103171704.
* Phosphatidylcholine <=> (9Z,12Z,15Z)-Octadecatrienoic acid. Phosphatidylcholine + H2O <=> 2-Acyl-sn-glycero-3-phosphocholine + (9Z,12Z,15Z)-Octadecatrienoic acid (R07860, EC 3.1.1.32). Catalysed by HRAS-like suppressor 3: 103171704.
* Phosphatidylethanolamine <=> 1,2-Diacyl-sn-glycerol. Phosphatidylethanolamine + H2O <=> 1,2-Diacyl-sn-glycerol + Ethanolamine phosphate (R02052, EC 3.1.4.62). Catalysed by sphingomyelin synthase / ceramide phosphoethanolamine synthase / phosphatidylethanolamine phospholipase C: sgms1b (103180856), 103187947; ceramide phosphoethanolamine synthase / phosphatidylethanolamine phospholipase C: samd8a (103181991).
* Phosphatidylethanolamine <=> Phosphatidyl-N-methylethanolamine. S-Adenosyl-L-methionine + Phosphatidylethanolamine <=> S-Adenosyl-L-homocysteine + Phosphatidyl-N-methylethanolamine (R02056, EC 2.1.1.17). Catalysed by phosphatidylethanolamine/phosphatidyl-N-methylethanolamine N-methyltransferase: pemt (103190670).
* Phosphatidyl-N-methylethanolamine <=> Phosphatidyl-N-dimethylethanolamine. S-Adenosyl-L-methionine + Phosphatidyl-N-methylethanolamine <=> S-Adenosyl-L-homocysteine + Phosphatidyl-N-dimethylethanolamine (R03424, EC 2.1.1.71). Catalysed by phosphatidylethanolamine/phosphatidyl-N-methylethanolamine N-methyltransferase: pemt.
* Phosphatidyl-N-dimethylethanolamine <=> Phosphatidylcholine. S-Adenosyl-L-methionine + Phosphatidyl-N-dimethylethanolamine <=> S-Adenosyl-L-homocysteine + Phosphatidylcholine (R01320, EC 2.1.1.71). Catalysed by phosphatidylethanolamine/phosphatidyl-N-methylethanolamine N-methyltransferase: pemt.
* Phosphatidylethanolamine <=> 1,2-Diacyl-sn-glycerol. CDP-ethanolamine + 1,2-Diacyl-sn-glycerol <=> CMP + Phosphatidylethanolamine (R02057, EC 2.7.8.1). Catalysed by ethanolaminephosphotransferase: selenoi (103183135); choline/ethanolamine phosphotransferase: 103190121.
* Phosphatidylserine <=> Phosphatidylethanolamine. Phosphatidylethanolamine + L-Serine <=> Phosphatidylserine + Ethanolamine (R07376, EC 2.7.8.29). Catalysed by phosphatidylserine synthase 2: ptdss2 (103186012).
* ADP <=> ATP. ATP + NDP <=> ADP + Nucleoside triphosphate (R00331, EC 2.7.4.6). Catalysed by nucleoside-diphosphate kinase: nme6 (103173752), nme7 (103177441), nme4 (103178756), nme3 (103186051), 103188966; adenylate/nucleoside-diphosphate kinase: ak9 (103178249).
* L-Ornithine <=> L-Glutamate 5-semialdehyde. L-Ornithine + 2-Oxoglutarate <=> L-Glutamate 5-semialdehyde + L-Glutamate (R00667, EC 2.6.1.13). Catalysed by ornithine--oxo-acid transaminase: oat (103185443).
* L-Glutamate 5-semialdehyde <=> L-Glutamyl 5-phosphate. L-Glutamate 5-semialdehyde + Orthophosphate + NADP+ <=> L-Glutamyl 5-phosphate + NADPH + H+ (R03313, EC 1.2.1.41). Catalysed by delta-1-pyrroline-5-carboxylate synthetase: aldh18a1.
* L-Ornithine <=> Putrescine. L-Ornithine <=> Putrescine + CO2 (R00670, EC 4.1.1.17). Catalysed by ornithine decarboxylase: odc1 (103180949).
* N-Methylputrescine <=> 1-Methylpyrrolinium. N-Methylputrescine + Oxygen + H+ <=> 1-Methylpyrrolinium + Hydrogen peroxide + Ammonia (R04027, EC 1.4.3.21). Catalysed by primary-amine oxidase: aoc2.
* S-Adenosylmethioninamine + Putrescine <=> Spermidine. S-Adenosylmethioninamine + Putrescine <=> 5'-Methylthioadenosine + Spermidine (R01920, EC 2.5.1.16). Catalysed by spermidine synthase: srm (103181364).
* sn-Glycerol 3-phosphate <=> Glycerone phosphate. sn-Glycerol 3-phosphate + NAD+ <=> Glycerone phosphate + NADH + H+ (R00842, EC 1.1.1.8). Catalysed by glycerol-3-phosphate dehydrogenase (NAD+): 103173759, 103181235, 103188923.
* sn-Glycerol 3-phosphate <=> Glycerone phosphate. sn-Glycerol 3-phosphate + FAD <=> Glycerone phosphate + FADH2 (R00848, EC 1.1.5.3). Catalysed by glycerol-3-phosphate dehydrogenase: gpd2 (103176409).
* sn-Glycerol 3-phosphate <=> 1-Acyl-sn-glycerol 3-phosphate. sn-Glycerol 3-phosphate + Acyl-CoA <=> 1-Acyl-sn-glycerol 3-phosphate + CoA (R00851, EC 2.3.1.15). Catalysed by glycerol-3-phosphate O-acyltransferase 1/2: gpam (103185216), gpat2 (103187774); glycerol-3-phosphate O-acyltransferase 3/4: 103187954, gpat4 (103188987).
* D-Ribulose 5-phosphate <=> D-Xylulose 5-phosphate (R01529, EC 5.1.3.1). Catalysed by ribulose-phosphate 3-epimerase: rpe (103182934).
* 4-Hydroxy-3-polyprenylbenzoate <=> 3,4-Dihydroxy-5-polyprenylbenzoate. 4-Hydroxy-3-polyprenylbenzoate + 2 Reduced [2Fe-2S] ferredoxin + Oxygen + 2 H+ <=> 3,4-Dihydroxy-5-polyprenylbenzoate + 2 Oxidized [2Fe-2S] ferredoxin + H2O (R08770, EC 1.14.15.45). Catalysed by 4-hydroxy-3-polyprenylbenzoate 5-hydroxylase / 2-methoxy-6-polyprenylphenol 4-hydroxylase: coq6 (103186792).
* 3,4-Dihydroxy-5-polyprenylbenzoate <=> 3-Methoxy-4-hydroxy-5-polyprenylbenzoate. 3,4-Dihydroxy-5-polyprenylbenzoate + S-Adenosyl-L-methionine <=> 3-Methoxy-4-hydroxy-5-polyprenylbenzoate + S-Adenosyl-L-homocysteine (R08771, EC 2.1.1.114). Catalysed by polyprenyldihydroxybenzoate methyltransferase / 3-demethylubiquinol 3-O-methyltransferase: coq3 (103178294).
* 3-Methoxy-4-hydroxy-5-polyprenylbenzoate <=> 2-Polyprenyl-6-methoxyphenol. 3-Methoxy-4-hydroxy-5-polyprenylbenzoate <=> 2-Polyprenyl-6-methoxyphenol + CO2 (R08772, EC 4.1.1.130). Catalysed by 4-hydroxy-3-methoxy-5-polyprenylbenzoate decarboxylase: coq4 (103183015).
* 2-Polyprenyl-6-methoxyphenol <=> 2-Polyprenyl-6-methoxy-1,4-benzoquinone. 2-Polyprenyl-6-methoxyphenol + Oxygen <=> 2-Polyprenyl-6-methoxy-1,4-benzoquinone + H2O (R08773, EC 1.14.13.-). Catalysed by 4-hydroxy-3-polyprenylbenzoate 5-hydroxylase / 2-methoxy-6-polyprenylphenol 4-hydroxylase: coq6.
* 2-Polyprenyl-6-methoxy-1,4-benzoquinone <=> 2-Polyprenyl-3-methyl-6-methoxy-1,4-benzoquinone. 2-Polyprenyl-6-methoxy-1,4-benzoquinone + S-Adenosyl-L-methionine <=> 2-Polyprenyl-3-methyl-6-methoxy-1,4-benzoquinone + S-Adenosyl-L-homocysteine (R08774). Catalysed by 2-methoxy-6-polyprenyl-1,4-benzoquinol methylase: coq5.
* 2-Polyprenyl-3-methyl-6-methoxy-1,4-benzoquinone <=> 2-Polyprenyl-3-methyl-5-hydroxy-6-methoxy-1,4-benzoquinone. 2-Polyprenyl-3-methyl-6-methoxy-1,4-benzoquinone + Reduced acceptor + Oxygen <=> 2-Polyprenyl-3-methyl-5-hydroxy-6-methoxy-1,4-benzoquinone + Acceptor + H2O (R08775, EC 1.14.13.-). Catalysed by 3-demethoxyubiquinol 3-hydroxylase: coq7.
* 2-Polyprenyl-3-methyl-5-hydroxy-6-methoxy-1,4-benzoquinone <=> Ubiquinone. 2-Polyprenyl-3-methyl-5-hydroxy-6-methoxy-1,4-benzoquinone + S-Adenosyl-L-methionine <=> Ubiquinone + S-Adenosyl-L-homocysteine (R08781, EC 2.1.1.64). Catalysed by polyprenyldihydroxybenzoate methyltransferase / 3-demethylubiquinol 3-O-methyltransferase: coq3.
* 2-Polyprenyl-3-methyl-6-methoxy-1,4-benzoquinone <=> 2-Polyprenyl-3-methyl-5-hydroxy-6-methoxy-1,4-benzoquinone. 2-Polyprenyl-3-methyl-6-methoxy-1,4-benzoquinone + NADH + Oxygen <=> 2-Polyprenyl-3-methyl-5-hydroxy-6-methoxy-1,4-benzoquinone + NAD+ + H2O (R13408, EC 1.14.13.253). Catalysed by 3-demethoxyubiquinone 3-hydroxylase (NADH): coq7.
* D-Fructose 6-phosphate <=> D-Fructose 1,6-bisphosphate. ATP + D-Fructose 6-phosphate <=> ADP + D-Fructose 1,6-bisphosphate (R00756, EC 2.7.1.11). Catalysed by 6-phosphofructokinase 1: 103173554, 103182881, 103190252.
* D-Fructose 1,6-bisphosphate <=> Glycerone phosphate + D-Glyceraldehyde 3-phosphate (R01068, EC 4.1.2.13). Catalysed by fructose-bisphosphate aldolase, class I: aldocb (103180568).
* D-Glyceraldehyde 3-phosphate + D-Fructose 6-phosphate <=> D-Erythrose 4-phosphate + D-Xylulose 5-phosphate. D-Fructose 6-phosphate + D-Glyceraldehyde 3-phosphate <=> D-Erythrose 4-phosphate + D-Xylulose 5-phosphate (R01067, EC 2.2.1.1). Catalysed by transketolase: 103185044, 121852305.
* D-Glyceraldehyde 3-phosphate + Sedoheptulose 7-phosphate <=> D-Xylulose 5-phosphate + D-Ribose 5-phosphate. Sedoheptulose 7-phosphate + D-Glyceraldehyde 3-phosphate <=> D-Ribose 5-phosphate + D-Xylulose 5-phosphate (R01641, EC 2.2.1.1). Catalysed by transketolase: 103185044, 121852305.
* D-Ribose 5-phosphate <=> 5-Phospho-alpha-D-ribose 1-diphosphate. ATP + D-Ribose 5-phosphate <=> AMP + 5-Phospho-alpha-D-ribose 1-diphosphate (R01049, EC 2.7.6.1). Catalysed by ribose-phosphate pyrophosphokinase: prps1b (103177083), 103177588.
* D-Ribose 5-phosphate <=> D-Ribulose 5-phosphate (R01056, EC 5.3.1.6). Catalysed by ribose 5-phosphate isomerase A: rpia (103181505).
* D-Glyceraldehyde 3-phosphate + Sedoheptulose 7-phosphate <=> D-Erythrose 4-phosphate + D-Fructose 6-phosphate. Sedoheptulose 7-phosphate + D-Glyceraldehyde 3-phosphate <=> D-Erythrose 4-phosphate + D-Fructose 6-phosphate (R08575, EC 2.2.1.2). Catalysed by transaldolase: taldo1 (103174875).
* D-Fructose 6-phosphate <=> D-Fructose 1,6-bisphosphate. D-Fructose 1,6-bisphosphate + H2O <=> D-Fructose 6-phosphate + Orthophosphate (R00762, EC 3.1.3.11). Catalysed by fructose-1,6-bisphosphatase I: 103188177, 103188178.
* L-2-Aminoadipate <=> 2-Oxoadipate. L-2-Aminoadipate + 2-Oxoglutarate <=> 2-Oxoadipate + L-Glutamate (R01939, EC 2.6.1.39). Catalysed by kynurenine/2-aminoadipate aminotransferase: aadat (103180238).
* 2-Oxoadipate <=> Glutaryl-CoA. 2-Oxoadipate + CoA + NAD+ <=> Glutaryl-CoA + CO2 + NADH + H+ (R01933, EC 1.2.1.-). Catalysed by dihydrolipoyl dehydrogenase: dldh; 2-oxoglutarate dehydrogenase E2 component (dihydrolipoamide succinyltransferase): dlst; 2-oxoadipate dehydrogenase E1 component: dhtkd1 (103187915).
* L-2-Aminoadipate 6-semialdehyde <=> N6-(L-1,3-Dicarboxypropyl)-L-lysine. N6-(L-1,3-Dicarboxypropyl)-L-lysine + NAD+ + H2O <=> L-Glutamate + L-2-Aminoadipate 6-semialdehyde + NADH + H+ (R02313, EC 1.5.1.9). Catalysed by alpha-aminoadipic semialdehyde synthase: aass (103179368).
* N6-(L-1,3-Dicarboxypropyl)-L-lysine <=> L-Lysine. N6-(L-1,3-Dicarboxypropyl)-L-lysine + NADP+ + H2O <=> L-Lysine + 2-Oxoglutarate + NADPH + H+ (R00716, EC 1.5.1.8). Catalysed by alpha-aminoadipic semialdehyde synthase: aass.
* L-2-Aminoadipate <=> L-2-Aminoadipate 6-semialdehyde. L-2-Aminoadipate 6-semialdehyde + NAD+ + H2O <=> L-2-Aminoadipate + NADH + H+ (R03102, EC 1.2.1.31). Catalysed by aldehyde dehydrogenase family 7 member A1: aldh7a1.
* L-2-Aminoadipate <=> L-2-Aminoadipate 6-semialdehyde. L-2-Aminoadipate 6-semialdehyde + NADP+ + H2O <=> L-2-Aminoadipate + NADPH + H+ (R03103, EC 1.2.1.31). Catalysed by aldehyde dehydrogenase family 7 member A1: aldh7a1.
* Cephalosporin C <=> (7R)-7-(5-Carboxy-5-oxopentanoyl)aminocephalosporinate. Cephalosporin C + H2O + Oxygen <=> (7R)-7-(5-Carboxy-5-oxopentanoyl)aminocephalosporinate + Ammonia + Hydrogen peroxide (R07400, EC 1.4.3.3). Catalysed by D-amino-acid oxidase: dao (103184038).
* S-Adenosyl-L-methionine <=> S-Adenosylmethioninamine. S-Adenosyl-L-methionine + H+ <=> S-Adenosylmethioninamine + CO2 (R00178, EC 4.1.1.50). Catalysed by S-adenosylmethionine decarboxylase: amd1 (103178957), 103179450.
* L-Arginine <=> Urea + L-Ornithine. L-Arginine + H2O <=> L-Ornithine + Urea (R00551, EC 3.5.3.1). Catalysed by arginase: arg2 (103175210), 103181791.
* L-Arginine <=> L-Citrulline. 2 L-Arginine + 4 Oxygen + 3 NADPH + 3 H+ <=> 2 Nitric oxide + 2 L-Citrulline + 3 NADP+ + 4 H2O (R00557, EC 1.14.13.39). Catalysed by nitric-oxide synthase, brain: nos1 (103184386); nitric-oxide synthase, inducible: nos2b (103183299).
* Propanoyl-CoA <=> (S)-Methylmalonyl-CoA. ATP + Propanoyl-CoA + HCO3- <=> ADP + Orthophosphate + (S)-Methylmalonyl-CoA (R01859, EC 6.4.1.3). Catalysed by propionyl-CoA carboxylase alpha subunit: pcca (103186998); propionyl-CoA carboxylase beta subunit: pccb (103174815).
* Isocitrate <=> 2-Oxoglutarate. Isocitrate + NAD+ <=> 2-Oxoglutarate + CO2 + NADH + H+ (R00709, EC 1.1.1.41). Catalysed by isocitrate dehydrogenase (NAD+): idh3a (103188099).
* Isocitrate <=> Oxalosuccinate. Isocitrate + NADP+ <=> Oxalosuccinate + NADPH + H+ (R01899, EC 1.1.1.42). Catalysed by isocitrate dehydrogenase: idh1 (103182930), idh2 (103187483).
* Oxalosuccinate <=> 2-Oxoglutarate. Oxalosuccinate <=> 2-Oxoglutarate + CO2 (R00268, EC 1.1.1.42). Catalysed by isocitrate dehydrogenase: idh1, idh2.
* (S)-Malate <=> Fumarate. (S)-Malate <=> Fumarate + H2O (R01082, EC 4.2.1.2). Catalysed by fumarate hydratase, class II: fh (103178924).
* D-Glucose 1-phosphate <=> alpha-D-Glucose 6-phosphate (R00959, EC 5.4.2.2). Catalysed by phosphoglucomutase: pgm1 (103188820); phosphoglucomutase / phosphopentomutase: pgm2 (103175848).
* alpha-D-Glucose 6-phosphate <=> beta-D-Glucose 6-phosphate (R02739, EC 5.3.1.9). Catalysed by glucose-6-phosphate isomerase: 103188064.
* beta-D-Glucose 6-phosphate <=> D-Glucono-1,5-lactone 6-phosphate. beta-D-Glucose 6-phosphate + NADP+ <=> D-Glucono-1,5-lactone 6-phosphate + NADPH + H+ (R02736, EC 1.1.1.363, 1.1.1.49). Catalysed by hexose-6-phosphate dehydrogenase: 103184186.
* D-Glucono-1,5-lactone 6-phosphate <=> 6-Phospho-D-gluconate. D-Glucono-1,5-lactone 6-phosphate + H2O <=> 6-Phospho-D-gluconate (R02035, EC 3.1.1.31). Catalysed by hexose-6-phosphate dehydrogenase: 103184186.
* 6-Phospho-D-gluconate <=> D-Ribulose 5-phosphate. 6-Phospho-D-gluconate + NADP+ <=> D-Ribulose 5-phosphate + CO2 + NADPH + H+ (R01528, EC 1.1.1.44). Catalysed by 6-phosphogluconate dehydrogenase: pgd (103184241).
* 6-Phospho-D-gluconate <=> D-Ribulose 5-phosphate. 6-Phospho-D-gluconate + NAD+ <=> D-Ribulose 5-phosphate + CO2 + NADH + H+ (R10221, EC 1.1.1.343). Catalysed by 6-phosphogluconate dehydrogenase: pgd.
* alpha-D-Glucose 6-phosphate <=> beta-D-Fructose 6-phosphate (R02740, EC 5.3.1.9). Catalysed by glucose-6-phosphate isomerase: 103188064.
* alpha-D-Glucose 6-phosphate <=> D-Fructose 6-phosphate (R13199, EC 5.3.1.9). Catalysed by glucose-6-phosphate isomerase: 103188064.
* D-Glucose 1-phosphate <=> D-Glucose 6-phosphate (R08639, EC 5.4.2.2). Catalysed by phosphoglucomutase: pgm1.
* D-Glucose 6-phosphate <=> D-Glucose. ATP + D-Glucose <=> ADP + D-Glucose 6-phosphate (R00299, EC 2.7.1.1, 2.7.1.2). Catalysed by hexokinase: 103185836, 103185837, 103190172, 103190173, 103190174, 103190177, 103190178, hk2 (103191025); glucokinase: gck (103187782).
* D-Glucono-1,5-lactone <=> D-Gluconic acid. D-Glucono-1,5-lactone + H2O <=> D-Gluconic acid (R01519, EC 3.1.1.17). Catalysed by gluconolactonase: rgn (103177110).
* D-Gluconic acid <=> 6-Phospho-D-gluconate. ATP + D-Gluconic acid <=> ADP + 6-Phospho-D-gluconate (R01737, EC 2.7.1.12). Catalysed by gluconokinase: 103187367.
* D-Glucose 6-phosphate <=> D-Glucose. D-Glucose 6-phosphate + H2O <=> D-Glucose + Orthophosphate (R00303, EC 3.1.3.9). Catalysed by glucose-6-phosphatase: 103176385, g6pc3 (103183778), g6pc1a.2 (103190974).
* D-Glucose 6-phosphate <=> D-Fructose 6-phosphate (R00771, EC 5.3.1.9). Catalysed by glucose-6-phosphate isomerase: 103188064.
* D-Glucose 6-phosphate <=> 1D-myo-Inositol 3-phosphate (R07324, EC 5.5.1.4). Catalysed by myo-inositol-1-phosphate synthase: isyna1 (103182033).
* 1D-myo-Inositol 3-phosphate <=> myo-Inositol. 1D-myo-Inositol 3-phosphate + H2O <=> myo-Inositol + Orthophosphate (R01187, EC 3.1.3.25). Catalysed by myo-inositol-1(or 4)-monophosphatase: impa1 (103180747).
* Starch <=> D-Glucose 1-phosphate. Starch + Orthophosphate <=> Amylose + D-Glucose 1-phosphate (R02111, EC 2.4.1.1). Catalysed by glycogen phosphorylase: pygl (103175264), pygb (103179206); glycogen debranching enzyme: agla (103174627).
* Starch <=> Maltose + Dextrin. Starch <=> Dextrin + Maltose (R02112, EC 3.2.1.1). Catalysed by alpha-amylase: amy2a (103174751).
* Maltodextrin <=> Maltose. Maltodextrin + H2O <=> Maltose (R11262, EC 3.2.1.1). Catalysed by alpha-amylase: amy2a.
* Succinate <=> Succinyl-CoA. GTP + Succinate + CoA <=> GDP + Orthophosphate + Succinyl-CoA (R00432, EC 6.2.1.4). Catalysed by succinyl-CoA synthetase alpha subunit: suclg1 (103181504); succinyl-CoA synthetase beta subunit: 103177541, 103177882, suclg2 (103179782).
* Succinate <=> Succinyl-CoA. ITP + Succinate + CoA <=> IDP + Orthophosphate + Succinyl-CoA (R00727, EC 6.2.1.4). Catalysed by succinyl-CoA synthetase alpha subunit: suclg1; succinyl-CoA synthetase beta subunit: 103177541, 103177882, suclg2.
* Succinate <=> Fumarate. Quinone + Succinate <=> Hydroquinone + Fumarate (R02164, EC 1.3.5.1). Catalysed by succinate dehydrogenase (ubiquinone) flavoprotein subunit: sdha (103181549); succinate dehydrogenase (ubiquinone) iron-sulfur subunit: sdhb (103187447); succinate dehydrogenase (ubiquinone) membrane anchor subunit: sdhdb (103191157).
* L-Threonine <=> Glycine. L-Threonine <=> Glycine + Acetaldehyde (R00751, EC 4.1.2.48). Catalysed by threonine aldolase: tha1 (103175555).
* L-Threonine <=> 2-Oxobutanoate. L-Threonine <=> 2-Oxobutanoate + Ammonia (R00996, EC 4.3.1.19). Catalysed by threonine dehydratase: 103182722; L-serine/L-threonine ammonia-lyase: sdsl.
* Fe-coproporphyrin III <=> Coproporphyrin III. Fe-coproporphyrin III + 2 H+ <=> Coproporphyrin III + Fe2+ (R11329, EC 4.99.1.9). Catalysed by protoporphyrin/coproporphyrin ferrochelatase: fech.
* Aminofructose 6-phosphate <=> Iminoerythrose 4-phosphate. Aminofructose 6-phosphate + D-Ribose 5-phosphate <=> Iminoerythrose 4-phosphate + Sedoheptulose 7-phosphate (R06590, EC 2.2.1.1). Catalysed by transketolase: 103185044, 121852305.
* Cadaverine <=> 5-Aminopentanal. Cadaverine + H2O + Oxygen <=> 5-Aminopentanal + Ammonia + Hydrogen peroxide (R06740, EC 1.4.3.21). Catalysed by primary-amine oxidase: aoc2.
* AMP <=> ADP. ADP + H2O <=> AMP + Orthophosphate (R00122, EC 3.6.1.5). Catalysed by apyrase: 103181555, 103181556, 103181557, 103182999, 103183097, 103183098, entpd1.
* AMP <=> ADP. ATP + AMP <=> 2 ADP (R00127, EC 2.7.4.3). Catalysed by adenylate kinase: ak5 (103174728), ak8 (103184621), ak1 (103184649), ak2 (103185657), ak7b (103186788); adenylate kinase: ak6 (103182688); adenylate/nucleoside-diphosphate kinase: ak9.
* AMP <=> IMP. AMP + H2O <=> IMP + Ammonia (R00181, EC 3.5.4.6). Catalysed by AMP deaminase: 103182462, ampd3a (103189077), ampd1 (103189725).
* IMP <=> 1-(5'-Phosphoribosyl)-5-formamido-4-imidazolecarboxamide. IMP + H2O <=> 1-(5'-Phosphoribosyl)-5-formamido-4-imidazolecarboxamide (R01127, EC 3.5.4.10). Catalysed by phosphoribosylaminoimidazolecarboxamide formyltransferase / IMP cyclohydrolase: atic (103176558).
* IMP <=> Xanthosine 5'-phosphate. IMP + NAD+ + H2O <=> Xanthosine 5'-phosphate + NADH + H+ (R01130, EC 1.1.1.205). Catalysed by IMP dehydrogenase: 103176703, 103190184.
* Xanthosine 5'-phosphate <=> Xanthine. Xanthosine 5'-phosphate + Diphosphate <=> Xanthine + 5-Phospho-alpha-D-ribose 1-diphosphate (R02142, EC 2.4.2.8). Catalysed by hypoxanthine phosphoribosyltransferase: hprt1 (103178054).
* Xanthosine 5'-phosphate <=> Xanthosine. Xanthosine 5'-phosphate + H2O <=> Xanthosine + Orthophosphate (R02719, EC 3.1.3.5). Catalysed by 5'-nucleotidase: 103174884, 103175656, 103177797, 103179629, 103183128, 103183152, 103187091, 103187790, 103190706; 5'-nucleotidase: nt5e (103179254).
* Xanthosine <=> Xanthine. Xanthosine + Orthophosphate <=> Xanthine + alpha-D-Ribose 1-phosphate (R02297, EC 2.4.2.1). Catalysed by purine-nucleoside phosphorylase: pnp4a (103188631), pnp6 (103191171).
* AMP <=> ADP. Nucleoside triphosphate + AMP <=> NDP + ADP (R00333, EC 2.7.4.10). Catalysed by nucleoside-triphosphate--adenylate kinase: ak3 (103191334).
* L-Asparagine <=> L-Aspartate. L-Asparagine + H2O <=> L-Aspartate + Ammonia (R00485, EC 3.5.1.1). Catalysed by L-asparaginase / beta-aspartyl-peptidase: si:dkey-103j14.5 (103179020), asrgl1 (103185597).
* Sulfate <=> Adenylyl sulfate. ATP + Sulfate <=> Diphosphate + Adenylyl sulfate (R00529, EC 2.7.7.4). Catalysed by 3'-phosphoadenosine 5'-phosphosulfate synthase: papss2b (103180853), papss1 (103187958).
* L-Asparagine <=> L-Aspartate. ATP + L-Aspartate + L-Glutamine + H2O <=> AMP + Diphosphate + L-Asparagine + L-Glutamate (R00578, EC 6.3.5.4). Catalysed by asparagine synthase (glutamine-hydrolysing): asns (103185986).
* N-Acetylornithine <=> L-Ornithine. N-Acetylornithine + H2O <=> Acetate + L-Ornithine (R00669, EC 3.5.1.14). Catalysed by aminoacylase: 103176752.
* (S)-Lactate <=> Pyruvate. (S)-Lactate + NAD+ <=> Pyruvate + NADH + H+ (R00703, EC 1.1.1.27). Catalysed by L-lactate dehydrogenase: 103174835, 103175008, ldhb (103181069).
* Ethanol <=> Acetaldehyde. Ethanol + NADP+ <=> Acetaldehyde + NADPH + H+ (R00746, EC 1.1.1.2). Catalysed by alcohol dehydrogenase (NADP+): akr1a1a (103176872), akr1a1b (103182771).
* Ethanol <=> Acetaldehyde. Ethanol + NAD+ <=> Acetaldehyde + NADH + H+ (R00754, EC 1.1.1.1). Catalysed by S-(hydroxymethyl)glutathione dehydrogenase / alcohol dehydrogenase: adh5 (103188743), 121851506.
* 5-Phosphoribosylamine <=> 5-Phospho-alpha-D-ribose 1-diphosphate. 5-Phosphoribosylamine + Diphosphate + L-Glutamate <=> L-Glutamine + 5-Phospho-alpha-D-ribose 1-diphosphate + H2O (R01072, EC 2.4.2.14). Catalysed by amidophosphoribosyltransferase: ppat (103178179).
* L-Leucine <=> 4-Methyl-2-oxopentanoate. L-Leucine + 2-Oxoglutarate <=> 4-Methyl-2-oxopentanoate + L-Glutamate (R01090, EC 2.6.1.42). Catalysed by branched-chain amino acid aminotransferase: bcat1, bcat2.
* Butanoyl-CoA <=> Crotonoyl-CoA. Butanoyl-CoA + FAD <=> FADH2 + Crotonoyl-CoA (R01175, EC 1.3.3.6, 1.3.8.1, 1.3.8.7). Catalysed by acyl-CoA oxidase: acox1, acox3; butyryl-CoA dehydrogenase: acads (103182182); acyl-CoA dehydrogenase: acadm (103174736); short-chain 2-methylacyl-CoA dehydrogenase: acadsb (103185437).
* alpha-D-Glucose <=> beta-D-Glucose (R01602, EC 5.1.3.3). Catalysed by aldose 1-epimerase: galm (103179215).
* beta-D-Glucose <=> beta-D-Glucose 6-phosphate. ATP + beta-D-Glucose <=> ADP + beta-D-Glucose 6-phosphate (R01600, EC 2.7.1.1, 2.7.1.2). Catalysed by hexokinase: 103185836, 103185837, 103190172, 103190173, 103190174, 103190177, 103190178, hk2; glucokinase: gck.
* beta-D-Glucose <=> beta-D-Glucose 6-phosphate. beta-D-Glucose + ADP <=> beta-D-Glucose 6-phosphate + AMP (R09086, EC 2.7.1.147). Catalysed by ADP-dependent glucokinase: adpgk2 (103178909), adpgk (103188726), 121848559.
* alpha-D-Glucose <=> alpha-D-Glucose 6-phosphate. ATP + alpha-D-Glucose <=> ADP + alpha-D-Glucose 6-phosphate (R01786, EC 2.7.1.1, 2.7.1.2). Catalysed by hexokinase: 103185836, 103185837, 103190172, 103190173, 103190174, 103190177, 103190178, hk2; glucokinase: gck.
* (S)-3-Hydroxybutanoyl-CoA <=> Acetoacetyl-CoA. (S)-3-Hydroxybutanoyl-CoA + NAD+ <=> Acetoacetyl-CoA + NADH + H+ (R01975, EC 1.1.1.35). Catalysed by 3-hydroxyacyl-CoA dehydrogenase: hadh (103182114).
* 2-Hexaprenyl-3-methyl-5-hydroxy-6-methoxy-1,4-benzoquinone <=> Ubiquinone-6. 2-Hexaprenyl-3-methyl-5-hydroxy-6-methoxy-1,4-benzoquinone + S-Adenosyl-L-methionine <=> Ubiquinone-6 + S-Adenosyl-L-homocysteine (R02175, EC 2.1.1.64). Catalysed by polyprenyldihydroxybenzoate methyltransferase / 3-demethylubiquinol 3-O-methyltransferase: coq3.
* Bilirubin <=> Bilirubin beta-diglucuronide. 2 UDP-glucuronate + Bilirubin <=> 2 UDP + Bilirubin beta-diglucuronide (R02389, EC 2.4.1.17). Catalysed by glucuronosyltransferase: 103171722, 103176853.
* Bilirubin beta-diglucuronide <=> D-Urobilinogen. Bilirubin beta-diglucuronide + 2 H2O + 3 Reduced acceptor <=> D-Urobilinogen + 2 D-Glucuronate + 3 Acceptor (R04979, EC 3.2.1.31). Catalysed by beta-glucuronidase: gusb (103180625).
* Bilirubin <=> Biliverdin. Bilirubin + NAD+ <=> Biliverdin + NADH + H+ (R02391, EC 1.3.1.24). Catalysed by biliverdin reductase: blvra (103181265); biliverdin reductase / flavin reductase: blvrb (103173572).
* Bilirubin <=> Biliverdin. Bilirubin + NADP+ <=> Biliverdin + NADPH + H+ (R02393, EC 1.3.1.24). Catalysed by biliverdin reductase: blvra; biliverdin reductase / flavin reductase: blvrb.
* Long-chain acyl-CoA <=> Long-chain fatty acid. Long-chain acyl-CoA + H2O <=> Long-chain fatty acid + CoA (R09450, EC 3.1.2.2). Catalysed by acyl-coenzyme A thioesterase 1/2/4: 103175230, 103175231, 103175232, 103188943; acyl-coenzyme A thioesterase 7: acot7 (103184198).
* Long-chain acyl-CoA <=> Long-chain alcohol. Long-chain acyl-CoA + 2 NADPH + 2 H+ <=> Long-chain alcohol + 2 NADP+ + CoA (R10104, EC 1.2.1.84). Catalysed by alcohol-forming fatty acyl-CoA reductase: 103175059, si:dkey-97m3.1 (103186227).
* (S)-3-Hydroxybutanoyl-CoA <=> Crotonoyl-CoA. (S)-3-Hydroxybutanoyl-CoA <=> Crotonoyl-CoA + H2O (R03026, EC 4.2.1.17). Catalysed by enoyl-CoA hydratase: echs1 (103182105); enoyl-CoA hydratase / long-chain 3-hydroxyacyl-CoA dehydrogenase: 103183149.
* (S)-2-Methylbutanoyl-CoA <=> 2-Methylbut-2-enoyl-CoA. (S)-2-Methylbutanoyl-CoA + Acceptor <=> 2-Methylbut-2-enoyl-CoA + Reduced acceptor (R03172, EC 1.3.8.1, 1.3.8.5, 1.3.8.7). Catalysed by butyryl-CoA dehydrogenase: acads; acyl-CoA dehydrogenase: acadm; short-chain 2-methylacyl-CoA dehydrogenase: acadsb.
* Links (S)-2-Methylbutanoyl-CoA and CoA. (S)-2-Methylbutanoyl-CoA + Enzyme N6-(dihydrolipoyl)lysine <=> CoA + [Dihydrolipoyllysine-residue (2-methylpropanoyl)transferase] S-(2-methylbutanoyl)dihydrolipoyllysine (R03174, EC 2.3.1.168). Catalysed by 2-oxoisovalerate dehydrogenase E2 component (dihydrolipoyl transacylase): dbt (103184741).
* Calcidiol <=> Vitamin D3. Calcidiol + [Oxidized NADPH---hemoprotein reductase] + H2O <=> Vitamin D3 + [Reduced NADPH---hemoprotein reductase] + Oxygen (R03611, EC 1.14.14.24). Catalysed by vitamin D 25-hydroxylase: cyp2r1 (103175087).
* 5-Phosphoribosylamine <=> 5'-Phosphoribosylglycinamide. ATP + 5-Phosphoribosylamine + Glycine <=> ADP + Orthophosphate + 5'-Phosphoribosylglycinamide (R04144, EC 6.3.4.13). Catalysed by phosphoribosylamine--glycine ligase / phosphoribosylglycinamide formyltransferase / phosphoribosylformylglycinamidine cyclo-ligase: gart (103186759).
* 5'-Phosphoribosylglycinamide <=> 5'-Phosphoribosyl-N-formylglycinamide. 10-Formyltetrahydrofolate + 5'-Phosphoribosylglycinamide <=> Tetrahydrofolate + 5'-Phosphoribosyl-N-formylglycinamide (R04325, EC 2.1.2.2). Catalysed by phosphoribosylamine--glycine ligase / phosphoribosylglycinamide formyltransferase / phosphoribosylformylglycinamidine cyclo-ligase: gart.
* 5'-Phosphoribosyl-N-formylglycinamide <=> 2-(Formamido)-N1-(5'-phosphoribosyl)acetamidine. ATP + 5'-Phosphoribosyl-N-formylglycinamide + L-Glutamine + H2O <=> ADP + Orthophosphate + 2-(Formamido)-N1-(5'-phosphoribosyl)acetamidine + L-Glutamate (R04463, EC 6.3.5.3). Catalysed by phosphoribosylformylglycinamidine synthase: pfas (103179643).
* 2-(Formamido)-N1-(5'-phosphoribosyl)acetamidine <=> Aminoimidazole ribotide. ATP + 2-(Formamido)-N1-(5'-phosphoribosyl)acetamidine <=> ADP + Orthophosphate + Aminoimidazole ribotide (R04208, EC 6.3.3.1). Catalysed by phosphoribosylamine--glycine ligase / phosphoribosylglycinamide formyltransferase / phosphoribosylformylglycinamidine cyclo-ligase: gart.
* 1-(5-Phospho-D-ribosyl)-5-amino-4-imidazolecarboxylate <=> Aminoimidazole ribotide. 1-(5-Phospho-D-ribosyl)-5-amino-4-imidazolecarboxylate <=> Aminoimidazole ribotide + CO2 (R04209, EC 4.1.1.21). Catalysed by phosphoribosylaminoimidazole carboxylase / phosphoribosylaminoimidazole-succinocarboxamide synthase: paics (103178180).
* 1-(5-Phospho-D-ribosyl)-5-amino-4-imidazolecarboxylate <=> 1-(5'-Phosphoribosyl)-5-amino-4-(N-succinocarboxamide)-imidazole. ATP + 1-(5-Phospho-D-ribosyl)-5-amino-4-imidazolecarboxylate + L-Aspartate <=> ADP + Orthophosphate + 1-(5'-Phosphoribosyl)-5-amino-4-(N-succinocarboxamide)-imidazole (R04591, EC 6.3.2.6). Catalysed by phosphoribosylaminoimidazole carboxylase / phosphoribosylaminoimidazole-succinocarboxamide synthase: paics.
* 1-(5'-Phosphoribosyl)-5-amino-4-imidazolecarboxamide <=> 1-(5'-Phosphoribosyl)-5-formamido-4-imidazolecarboxamide. 10-Formyltetrahydrofolate + 1-(5'-Phosphoribosyl)-5-amino-4-imidazolecarboxamide <=> Tetrahydrofolate + 1-(5'-Phosphoribosyl)-5-formamido-4-imidazolecarboxamide (R04560, EC 2.1.2.3). Catalysed by phosphoribosylaminoimidazolecarboxamide formyltransferase / IMP cyclohydrolase: atic.
* (2S,3S)-3-Hydroxy-2-methylbutanoyl-CoA <=> 2-Methylacetoacetyl-CoA. (2S,3S)-3-Hydroxy-2-methylbutanoyl-CoA + NAD+ <=> 2-Methylacetoacetyl-CoA + NADH + H+ (R04203, EC 1.1.1.35). Catalysed by 3-hydroxyacyl-CoA dehydrogenase: hadh.
* (2S,3S)-3-Hydroxy-2-methylbutanoyl-CoA <=> 2-Methylbut-2-enoyl-CoA. (2S,3S)-3-Hydroxy-2-methylbutanoyl-CoA <=> 2-Methylbut-2-enoyl-CoA + H2O (R04204, EC 4.2.1.17). Catalysed by enoyl-CoA hydratase: echs1; enoyl-CoA hydratase / long-chain 3-hydroxyacyl-CoA dehydrogenase: 103183149.
* Lathosterol <=> 7-Dehydrocholesterol. Lathosterol + 2 Ferrocytochrome b5 + Oxygen + 2 H+ <=> 7-Dehydrocholesterol + 2 Ferricytochrome b5 + 2 H2O (R07215, EC 1.14.19.20). Catalysed by Delta7-sterol 5-desaturase: 103190397, 121850762.
* 1,7-Dimethylxanthine <=> 5-Acetylamino-6-formylamino-3-methyluracil (R07940, EC 2.3.1.5). Catalysed by arylamine N-acetyltransferase: 103172656.
* 1,7-Dimethylxanthine <=> 1,7-Dimethyluric acid. 1,7-Dimethylxanthine + Oxygen + H2O <=> 1,7-Dimethyluric acid + Hydrogen peroxide (R07977, EC 1.17.3.2). Catalysed by xanthine dehydrogenase/oxidase: 103182679, xdh (103187630).
* alpha-D-Glucose <=> alpha-D-Glucose 6-phosphate. alpha-D-Glucose + ADP <=> alpha-D-Glucose 6-phosphate + AMP (R09085, EC 2.7.1.147). Catalysed by ADP-dependent glucokinase: adpgk2, adpgk, 121848559.
* Very-long-chain (3R)-3-hydroxyacyl-CoA <=> Very-long-chain 3-oxoacyl-CoA. Very-long-chain (3R)-3-hydroxyacyl-CoA + NADP+ <=> Very-long-chain 3-oxoacyl-CoA + NADPH + H+ (R10826, EC 1.1.1.330). Catalysed by 17beta-estradiol 17-dehydrogenase / very-long-chain 3-oxoacyl-CoA reductase: hsd17b12a (103174968).
* Very-long-chain (3R)-3-hydroxyacyl-CoA <=> Very-long-chain trans-2,3-dehydroacyl-CoA. Very-long-chain (3R)-3-hydroxyacyl-CoA <=> Very-long-chain trans-2,3-dehydroacyl-CoA + H2O (R10827, EC 4.2.1.134). Catalysed by very-long-chain (3R)-3-hydroxyacyl-CoA dehydratase: hacd2 (103171834), hacd1 (103181578), hacd4 (103182850), hacd3 (103186443).
* Very-long-chain trans-2,3-dehydroacyl-CoA <=> Very-long-chain acyl-CoA. Very-long-chain acyl-CoA + NADP+ <=> Very-long-chain trans-2,3-dehydroacyl-CoA + NADPH + H+ (R10828, EC 1.3.1.93). Catalysed by very-long-chain enoyl-CoA reductase: 103174648, 103191170.
* UDP-glucose <=> D-Glucose 1-phosphate. UDP-glucose + H2O <=> UMP + D-Glucose 1-phosphate (R00287, EC 3.6.1.9). Catalysed by ectonucleotide pyrophosphatase/phosphodiesterase family member 1/3: 103182285, 103182286.
* UDP-glucose <=> D-Glucose 1-phosphate. UTP + D-Glucose 1-phosphate <=> Diphosphate + UDP-glucose (R00289, EC 2.7.7.9). Catalysed by UTP--glucose-1-phosphate uridylyltransferase: ugp2b (103177940).
* UDP-glucose <=> Amylose. UDP-glucose + Amylose <=> UDP + Amylose (R00292, EC 2.4.1.11). Catalysed by glycogen synthase: 103174867, gys2 (103181070), 103190159; glycogenin: gyg1a (103184449).
* D-Fructose <=> D-Fructose 6-phosphate. ATP + D-Fructose <=> ADP + D-Fructose 6-phosphate (R00760, EC 2.7.1.1). Catalysed by hexokinase: 103185836, 103185837, 103190172, 103190173, 103190174, 103190177, 103190178, hk2.
* Sucrose <=> D-Fructose. Sucrose + H2O <=> D-Fructose + D-Glucose (R00801, EC 3.2.1.20). Catalysed by maltase-glucoamylase: si (103175535); lysosomal alpha-glucosidase: gaa (103175511), gaa2 (103186597); neutral alpha-glucosidase C: 103190048.
* (S)-3-Methyl-2-oxopentanoic acid + Enzyme N6-(lipoyl)lysine <=> [Dihydrolipoyllysine-residue (2-methylpropanoyl)transferase] S-(2-methylbutanoyl)dihydrolipoyllysine + CO2 (R04225, EC 1.2.4.4). Catalysed by 2-oxoisovalerate dehydrogenase E1 component subunit alpha: bckdha (103172759); 2-oxoisovalerate dehydrogenase E1 component subunit beta: bckdhb (103186186).
* Episterol + 2 Ferrocytochrome b5 + Oxygen + 2 H+ <=> 5,7,24(28)-Ergostatrienol + 2 Ferricytochrome b5 + 2 H2O (R07505). Catalysed by Delta7-sterol 5-desaturase: 103190397, 121850762.
* Enzyme N6-(dihydrolipoyl)lysine + NAD+ <=> Enzyme N6-(lipoyl)lysine + NADH + H+ (R07618, EC 1.8.1.4). Catalysed by dihydrolipoyl dehydrogenase: dldh.

[Other genes on the map]
* pdhx (103190636): dihydrolipoamide dehydrogenase-binding protein of pyruvate dehydrogenase complex [K13997]
* bpnt2 (103180765): inositol monophosphatase 3 [K15759; EC 3.1.3.7]
* 103190839: Golgi-resident adenosine 3',5'-bisphosphate 3'-phosphatase [K15759; EC 3.1.3.7]

[Modules complete in this genome]
* Heme biosynthesis, animals and fungi, glycine => heme (M00868)
